# Nucleotide metabolism - Ketogulonicigenium robustum
KEGG pathway kro01232
Organism: Ketogulonicigenium robustum (Prokaryotes > Bacteria > Alphaproteobacteria > Ketogulonicigenium)
Derived from the reference map by orthology, which does not show that the pathway is active here.
Class: Pathway map

Deoxyribonucleotide biosynthesis, ADP/GDP/CDP/UDP => dATP/dGTP/dCTP/dUTP (module M00053, complete in this genome):
1) ADP => dADP. dADP + Thioredoxin disulfide + H2O <=> Thioredoxin + ADP (R02017, EC 1.17.4.1). Catalysed by ribonucleoside-diphosphate reductase alpha chain: nrdE (BVG79_01335); ribonucleoside-diphosphate reductase beta chain: nrdB (BVG79_01336).
2) dADP <=> dATP. ATP + dADP <=> ADP + dATP (R01137, EC 2.7.4.6). Catalysed by nucleoside-diphosphate kinase: ndk (BVG79_01370).
3) New starting compound: GDP => dGDP. dGDP + Thioredoxin disulfide + H2O <=> GDP + Thioredoxin (R02019, EC 1.17.4.1). Catalysed by ribonucleoside-diphosphate reductase alpha chain: nrdE; ribonucleoside-diphosphate reductase beta chain: nrdB.
4) dGDP <=> dGTP. ATP + dGDP <=> ADP + dGTP (R01857, EC 2.7.4.6). Catalysed by nucleoside-diphosphate kinase: ndk.
5) New starting compound: CDP => dCDP. dCDP + Thioredoxin disulfide + H2O <=> Thioredoxin + CDP (R02024, EC 1.17.4.1). Catalysed by ribonucleoside-diphosphate reductase alpha chain: nrdE; ribonucleoside-diphosphate reductase beta chain: nrdB.
6) dCDP <=> dCTP. ATP + dCDP <=> ADP + dCTP (R02326, EC 2.7.4.6). Catalysed by nucleoside-diphosphate kinase: ndk.
7) New starting compound: UDP <=> dUDP. dUDP + Thioredoxin disulfide + H2O <=> Thioredoxin + UDP (R02018, EC 1.17.4.1). Catalysed by ribonucleoside-diphosphate reductase alpha chain: nrdE; ribonucleoside-diphosphate reductase beta chain: nrdB.
8) dUDP <=> dUTP. ATP + dUDP <=> ADP + dUTP (R02331, EC 2.7.4.6). Catalysed by nucleoside-diphosphate kinase: ndk.

Pyrimidine deoxyribonucleotide biosynthesis, UDP => dTTP (module M00938, complete in this genome):
1) UDP <=> dUDP. Reaction R02018 (nrdE, nrdB), as in step 7 of module M00053.
2) dUDP <=> dUTP. Reaction R02331 (ndk), as in step 8 of module M00053.
3) dUTP => dUMP. dUTP + H2O <=> dUMP + Diphosphate (R02100, EC 3.6.1.23). Catalysed by dUTP diphosphatase: dut (BVG79_00266).
4) dUMP => dTMP. 5,10-Methylenetetrahydrofolate + dUMP + NADPH + H+ <=> Tetrahydrofolate + dTMP + NADP+ (R06613, EC 2.1.1.148). Catalysed by thymidylate synthase (FAD): thyX (BVG79_01631).
5) dTMP => dTDP. ATP + dTMP <=> ADP + dTDP (R02094, EC 2.7.4.9). Catalysed by dTMP kinase: tmk (BVG79_02106).
6) dTDP <=> dTTP. ATP + dTDP <=> ADP + dTTP (R02093, EC 2.7.4.6). Catalysed by nucleoside-diphosphate kinase: ndk.

Guanine ribonucleotide biosynthesis, IMP => GDP,GTP (module M00050, complete in this genome):
1) IMP => Xanthosine 5'-phosphate. IMP + NAD+ + H2O <=> Xanthosine 5'-phosphate + NADH + H+ (R01130, EC 1.1.1.205). Catalysed by IMP dehydrogenase: guaB (BVG79_01307).
2) Xanthosine 5'-phosphate => GMP. ATP + Xanthosine 5'-phosphate + Ammonia <=> AMP + Diphosphate + GMP (R01230, EC 6.3.5.2). Catalysed by GMP synthase (glutamine-hydrolysing): guaA (BVG79_01419). Alternatively: ATP + Xanthosine 5'-phosphate + L-Glutamine + H2O <=> AMP + Diphosphate + GMP + L-Glutamate (R01231, EC 6.3.5.2). Catalysed by GMP synthase (glutamine-hydrolysing): guaA.
3) GMP <=> GDP. ATP + GMP <=> ADP + GDP (R00332, EC 2.7.4.8). Catalysed by guanylate kinase: gmk (BVG79_01219).
4) GDP <=> GTP. ATP + GDP <=> ADP + GTP (R00330, EC 2.7.4.6). Catalysed by nucleoside-diphosphate kinase: ndk.

Pyrimidine ribonucleotide biosynthesis, UMP => UDP/UTP,CDP/CTP (module M00052, complete in this genome):
1) UMP <=> UDP. ATP + UMP <=> ADP + UDP (R00158, EC 2.7.4.22). Catalysed by uridylate kinase: pyrH (BVG79_00853).
2) UDP <=> UTP. ATP + UDP <=> ADP + UTP (R00156, EC 2.7.4.6). Catalysed by nucleoside-diphosphate kinase: ndk.
3) UTP => CTP. ATP + UTP + Ammonia <=> ADP + Orthophosphate + CTP (R00571, EC 6.3.4.2). Catalysed by CTP synthase: pyrG (BVG79_00556). Alternatively: ATP + UTP + L-Glutamine + H2O <=> ADP + Orthophosphate + CTP + L-Glutamate (R00573, EC 6.3.4.2). Catalysed by CTP synthase: pyrG.
4) CTP <=> CDP. ATP + CDP <=> ADP + CTP (R00570, EC 2.7.4.6). Catalysed by nucleoside-diphosphate kinase: ndk.

Adenine ribonucleotide degradation, AMP => Urate (module M00958, complete in this genome):
1) AMP => IMP. Reaction R00181. No gene is listed for this step.
2) IMP => Inosine. IMP + H2O <=> Inosine + Orthophosphate (R01126, EC 3.1.3.5). Catalysed by 5'/3'-nucleotidase: surE (BVG79_00961); 5'-nucleotidase / UDP-sugar diphosphatase: BVG79_01766.
3) From the substrate of step 1: AMP => Adenosine. AMP + H2O <=> Adenosine + Orthophosphate (R00183, EC 3.1.3.5). Catalysed by 5'/3'-nucleotidase: surE; 5'-nucleotidase / UDP-sugar diphosphatase: BVG79_01766.
4) Adenosine => Inosine. Adenosine + H2O <=> Inosine + Ammonia (R01560, EC 3.5.4.4). Catalysed by adenosine deaminase: add (BVG79_01776); purine-nucleoside/S-methyl-5'-thioadenosine phosphorylase / adenosine deaminase: yfiH (BVG79_00737).
5) Inosine <=> Hypoxanthine. Inosine + Orthophosphate <=> Hypoxanthine + alpha-D-Ribose 1-phosphate (R01863, EC 2.4.2.1). Catalysed by purine-nucleoside phosphorylase: BVG79_00646; purine-nucleoside/S-methyl-5'-thioadenosine phosphorylase / adenosine deaminase: yfiH.
6) Hypoxanthine => Xanthine. Hypoxanthine + NAD+ + H2O <=> Xanthine + NADH + H+ (R01768, EC 1.17.1.4). Catalysed by xanthine dehydrogenase small subunit: xdhA (BVG79_00280); xanthine dehydrogenase large subunit: xdhB (BVG79_00279).
7) Xanthine => Urate. Xanthine + NAD+ + H2O <=> Urate + NADH + H+ (R02103, EC 1.17.1.4). Catalysed by xanthine dehydrogenase small subunit: xdhA; xanthine dehydrogenase large subunit: xdhB.

Adenine ribonucleotide biosynthesis, IMP => ADP,ATP (module M00049, complete in this genome):
1) IMP => N6-(1,2-Dicarboxyethyl)-AMP. GTP + IMP + L-Aspartate <=> GDP + Orthophosphate + N6-(1,2-Dicarboxyethyl)-AMP (R01135, EC 6.3.4.4). Catalysed by adenylosuccinate synthase: purA (BVG79_00558).
2) N6-(1,2-Dicarboxyethyl)-AMP => AMP. N6-(1,2-Dicarboxyethyl)-AMP <=> Fumarate + AMP (R01083, EC 4.3.2.2). Catalysed by adenylosuccinate lyase: purB (BVG79_01860).
3) AMP <=> ADP. ATP + AMP <=> 2 ADP (R00127, EC 2.7.4.3). Catalysed by adenylate kinase: adk (BVG79_02191).
4) ADP <=> ATP. ATP + NDP <=> ADP + Nucleoside triphosphate (R00331, EC 2.7.4.6). Catalysed by nucleoside-diphosphate kinase: ndk.

Guanine ribonucleotide degradation, GMP => Urate (module M00959, complete in this genome):
1) GMP => Guanosine. GMP + H2O <=> Guanosine + Orthophosphate (R01227, EC 3.1.3.5). Catalysed by 5'/3'-nucleotidase: surE; 5'-nucleotidase / UDP-sugar diphosphatase: BVG79_01766.
2) Guanosine <=> Guanine. Guanosine + Orthophosphate <=> Guanine + alpha-D-Ribose 1-phosphate (R02147, EC 2.4.2.1). Catalysed by purine-nucleoside phosphorylase: BVG79_00646; purine-nucleoside/S-methyl-5'-thioadenosine phosphorylase / adenosine deaminase: yfiH.
3) Guanine => Xanthine. Guanine + H2O <=> Xanthine + Ammonia (R01676, EC 3.5.4.3). Catalysed by guanine deaminase: guaD (BVG79_01840), guaD (BVG79_02459).
4) Xanthine => Urate. Reaction R02103 (xdhA, xdhB), as in step 7 of module M00958.

Further reactions:
  AMP => Adenine. AMP + H2O <=> Adenine + D-Ribose 5-phosphate (R00182, EC 3.2.2.4). Catalysed by AMP nucleosidase: amn (BVG79_02430).
  Adenine <=> AMP. AMP + Diphosphate <=> Adenine + 5-Phospho-alpha-D-ribose 1-diphosphate (R00190, EC 2.4.2.7). Catalysed by adenine phosphoribosyltransferase: aprt (BVG79_00574).
  Adenine => Hypoxanthine. Adenine + H2O <=> Hypoxanthine + Ammonia (R01244, EC 3.5.4.2). Catalysed by adenine deaminase: ade (BVG79_01274), ade (BVG79_01315), ade (BVG79_02431).
  Hypoxanthine => IMP. IMP + Diphosphate <=> Hypoxanthine + 5-Phospho-alpha-D-ribose 1-diphosphate (R01132, EC 2.4.2.8). Catalysed by hypoxanthine phosphoribosyltransferase: hprT (BVG79_01415).
  dGTP => Deoxyguanosine. dGTP + H2O <=> Deoxyguanosine + Triphosphate (R01856, EC 3.1.5.1). Catalysed by dGTPase: dgt (BVG79_01607).
  dGMP => Deoxyguanosine. dGMP + H2O <=> Deoxyguanosine + Orthophosphate (R01968, EC 3.1.3.5, 3.1.3.89). Catalysed by 5'/3'-nucleotidase: surE; 5'-nucleotidase: yfdR (BVG79_02379); 5'-nucleotidase / UDP-sugar diphosphatase: BVG79_01766.
  Deoxyguanosine <=> Guanine. Deoxyguanosine + Orthophosphate <=> Guanine + 2-Deoxy-D-ribose 1-phosphate (R01969, EC 2.4.2.1). Catalysed by purine-nucleoside phosphorylase: BVG79_00646.
  Guanine => GMP. GMP + Diphosphate <=> Guanine + 5-Phospho-alpha-D-ribose 1-diphosphate (R01229, EC 2.4.2.22, 2.4.2.8). Catalysed by hypoxanthine phosphoribosyltransferase: hprT; xanthine phosphoribosyltransferase: gpt (BVG79_00871).
  dGMP <=> dGDP. ATP + dGMP <=> ADP + dGDP (R02090, EC 2.7.4.8). Catalysed by guanylate kinase: gmk.
  Cytosine => Uracil. Cytosine + H2O <=> Uracil + Ammonia (R00974, EC 3.5.4.1). Catalysed by cytosine/creatinine deaminase: codA (BVG79_01382), codA (BVG79_01679).
  Uracil => UMP. UMP + Diphosphate <=> Uracil + 5-Phospho-alpha-D-ribose 1-diphosphate (R00966, EC 2.4.2.9). Catalysed by uracil phosphoribosyltransferase: upp (BVG79_01775).
  UMP => Uridine. UMP + H2O <=> Uridine + Orthophosphate (R00963, EC 3.1.3.5). Catalysed by 5'/3'-nucleotidase: surE; 5'-nucleotidase / UDP-sugar diphosphatase: BVG79_01766.
  CMP => Cytidine. CMP + H2O <=> Cytidine + Orthophosphate (R00511, EC 3.1.3.5). Catalysed by 5'/3'-nucleotidase: surE; 5'-nucleotidase / UDP-sugar diphosphatase: BVG79_01766.
  CMP <=> CDP. ATP + CMP <=> ADP + CDP (R00512, EC 2.7.4.25). Catalysed by CMP/dCMP kinase: cmk (BVG79_00792).
  Cytidine => Uridine. Cytidine + H2O <=> Uridine + Ammonia (R01878, EC 3.5.4.5). Catalysed by cytidine deaminase: cdd (BVG79_00825), cdd (BVG79_01779).
  dUMP => dUDP. ATP + dUMP <=> ADP + dUDP (R02098, EC 2.7.4.9). Catalysed by dTMP kinase: tmk.
  dUMP => Deoxyuridine. dUMP + H2O <=> Deoxyuridine + Orthophosphate (R02102, EC 3.1.3.5, 3.1.3.89). Catalysed by 5'/3'-nucleotidase: surE; 5'-nucleotidase: yfdR; 5'-nucleotidase / UDP-sugar diphosphatase: BVG79_01766.
  Deoxyuridine => dUMP. ATP + Deoxyuridine <=> ADP + dUMP (R02099, EC 2.7.1.21). Catalysed by thymidine kinase: tdk (BVG79_00630).
  dCMP => Deoxycytidine. dCMP + H2O <=> Deoxycytidine + Orthophosphate (R01664, EC 3.1.3.5, 3.1.3.89). Catalysed by 5'/3'-nucleotidase: surE; 5'-nucleotidase: yfdR; 5'-nucleotidase / UDP-sugar diphosphatase: BVG79_01766.
  dCMP <=> dCDP. ATP + dCMP <=> ADP + dCDP (R01665, EC 2.7.4.25). Catalysed by CMP/dCMP kinase: cmk.
  Deoxycytidine => Deoxyuridine. Deoxycytidine + H2O <=> Deoxyuridine + Ammonia (R02485, EC 3.5.4.5). Catalysed by cytidine deaminase: cdd.
  dCTP => dUTP. dCTP + H2O <=> dUTP + Ammonia (R02325, EC 3.5.4.13). Catalysed by dCTP deaminase: dcd (BVG79_01197).
  dTMP => Thymidine. dTMP + H2O <=> Thymidine + Orthophosphate (R01569, EC 3.1.3.5, 3.1.3.89). Catalysed by 5'/3'-nucleotidase: surE; 5'-nucleotidase: yfdR; 5'-nucleotidase / UDP-sugar diphosphatase: BVG79_01766.
  Thymidine => dTMP. ATP + Thymidine <=> ADP + dTMP (R01567, EC 2.7.1.21). Catalysed by thymidine kinase: tdk.
  Thymidine <=> Thymine. Thymidine + Orthophosphate <=> Thymine + 2-Deoxy-D-ribose 1-phosphate (R01570, EC 2.4.2.4). Catalysed by thymidine phosphorylase: deoA (BVG79_01778).
  dTTP => dTMP. dTTP + H2O <=> dTMP + Diphosphate (R11323, EC 3.6.1.9, 3.6.1.-). Catalysed by nucleoside triphosphate diphosphatase: mazG (BVG79_01185); nucleoside triphosphate pyrophosphatase: maf (BVG79_01662), maf (BVG79_02357).
  Adenosine <=> Adenine. Adenosine + Orthophosphate <=> Adenine + alpha-D-Ribose 1-phosphate (R01561, EC 2.4.2.1). Catalysed by purine-nucleoside phosphorylase: BVG79_00646; purine-nucleoside/S-methyl-5'-thioadenosine phosphorylase / adenosine deaminase: yfiH.
  Xanthine => Xanthosine 5'-phosphate. Xanthosine 5'-phosphate + Diphosphate <=> Xanthine + 5-Phospho-alpha-D-ribose 1-diphosphate (R02142, EC 2.4.2.22, 2.4.2.8). Catalysed by hypoxanthine phosphoribosyltransferase: hprT; xanthine phosphoribosyltransferase: gpt.
  Xanthosine 5'-phosphate => Xanthosine. Xanthosine 5'-phosphate + H2O <=> Xanthosine + Orthophosphate (R02719, EC 3.1.3.5). Catalysed by 5'/3'-nucleotidase: surE; 5'-nucleotidase / UDP-sugar diphosphatase: BVG79_01766.
  Xanthosine <=> Xanthine. Xanthosine + Orthophosphate <=> Xanthine + alpha-D-Ribose 1-phosphate (R02297, EC 2.4.2.1). Catalysed by purine-nucleoside phosphorylase: BVG79_00646.
  ATP => AMP. ATP + H2O <=> AMP + Diphosphate (R00087, EC 3.6.1.9). Catalysed by nucleoside triphosphate diphosphatase: mazG.
  GTP => GMP. GTP + H2O <=> GMP + Diphosphate (R00426, EC 3.6.1.9). Catalysed by nucleoside triphosphate diphosphatase: mazG.
  UTP => UMP. UTP + H2O <=> UMP + Diphosphate (R00662, EC 3.6.1.9, 3.6.1.-). Catalysed by nucleoside triphosphate diphosphatase: mazG; nucleoside triphosphate pyrophosphatase: maf.
  CTP => CMP. CTP + H2O <=> CMP + Diphosphate (R00515, EC 3.6.1.9, 3.6.1.-). Catalysed by nucleoside triphosphate diphosphatase: mazG; nucleoside triphosphate pyrophosphatase: maf.
  XTP => Xanthosine 5'-phosphate. XTP + H2O <=> Xanthosine 5'-phosphate + Diphosphate (R02720, EC 3.6.1.66). Catalysed by XTP/dITP diphosphohydrolase: rdgB (BVG79_02349).
  dIDP <=> dITP. ATP + dIDP <=> ADP + dITP (R03530, EC 2.7.4.6). Catalysed by nucleoside-diphosphate kinase: ndk.
  dITP => 2'-Deoxyinosine 5'-phosphate. dITP + H2O <=> 2'-Deoxyinosine 5'-phosphate + Diphosphate (R03531, EC 3.6.1.66). Catalysed by XTP/dITP diphosphohydrolase: rdgB.
  2'-Deoxyinosine 5'-phosphate => Deoxyinosine. 2'-Deoxyinosine 5'-phosphate + H2O <=> Deoxyinosine + Orthophosphate (R12958, EC 3.1.3.5, 3.1.3.89). Catalysed by 5'/3'-nucleotidase: surE; 5'-nucleotidase: yfdR; 5'-nucleotidase / UDP-sugar diphosphatase: BVG79_01766.
  Deoxyinosine <=> Hypoxanthine. Deoxyinosine + Orthophosphate <=> Hypoxanthine + 2-Deoxy-D-ribose 1-phosphate (R02748, EC 2.4.2.1). Catalysed by purine-nucleoside phosphorylase: BVG79_00646.
  IDP <=> ITP. ATP + IDP <=> ADP + ITP (R00722, EC 2.7.4.6). Catalysed by nucleoside-diphosphate kinase: ndk.
  dAMP <=> dADP. ATP + dAMP <=> ADP + dADP (R01547, EC 2.7.4.3). Catalysed by adenylate kinase: adk.
  dAMP => Deoxyadenosine. dAMP + H2O <=> Deoxyadenosine + Orthophosphate (R02088, EC 3.1.3.5, 3.1.3.89). Catalysed by 5'/3'-nucleotidase: surE; 5'-nucleotidase: yfdR; 5'-nucleotidase / UDP-sugar diphosphatase: BVG79_01766.
  Deoxyadenosine => Deoxyinosine. Deoxyadenosine + H2O <=> Deoxyinosine + Ammonia (R02556, EC 3.5.4.4). Catalysed by adenosine deaminase: add.
  Deoxyadenosine <=> Adenine. Deoxyadenosine + Orthophosphate <=> Adenine + 2-Deoxy-D-ribose 1-phosphate (R02557, EC 2.4.2.1). Catalysed by purine-nucleoside phosphorylase: BVG79_00646.

Modules complete in this genome:
  Adenine ribonucleotide biosynthesis, IMP => ADP,ATP (M00049)
  Guanine ribonucleotide biosynthesis, IMP => GDP,GTP (M00050)
  Pyrimidine ribonucleotide biosynthesis, UMP => UDP/UTP,CDP/CTP (M00052)
  Deoxyribonucleotide biosynthesis, ADP/GDP/CDP/UDP => dATP/dGTP/dCTP/dUTP (M00053)
  Pyrimidine deoxyribonucleotide biosynthesis, UDP => dTTP (M00938)
  Guanine ribonucleotide degradation, GMP => Urate (M00959)
  Adenine ribonucleotide degradation, AMP => Urate (M00958)
